Folate metabolism in Salmonella enterica subsp enterica serovar Enteritidis str 22510 1
Subsystem of AGORA2 Salmonella enterica subsp enterica serovar Enteritidis str 22510 1, a genome-scale metabolic model of Salmonella enterica subsp enterica serovar Enteritidis str 22510 1, version 2.01. It holds 23 reactions and 18 genes.

1. 4-amino-4-deoxychorismate synthase, EC 2.6.1.85
   chorismate + L-glutamine => 4-amino-4-deoxychorismate + L-glutamate  (cytosol)
   Genes: 926037.3.1851_22.peg or 926037.3.3890_21.peg

2. 4-aminobenzoate synthase, EC 4.1.3.38
   4-amino-4-deoxychorismate => 4-Aminobenzoate + H+ + Pyruvate  (cytosol)
   Genes: 926037.3.2250.peg

3. dihydropteroate synthase, EC 2.5.1.15
   2-Amino-4-hydroxy-6-hydroxymethyl-7,8-dihydropteridine + 4-Aminobenzoate => Dihydropteroate + H2O  (cytosol)
   Genes: SEEE5101_RS39905

4. dihydrofolate synthase, EC 6.3.2.12
   ATP + Dihydropteroate + L-glutamate => ADP + 7,8-Dihydrofolate + H+ + phosphate  (cytosol)
   Genes: 926037.3.296_11_19.peg

5. dihydrofolate reductase, EC 1.5.1.3
   7,8-Dihydrofolate + NADP+ <=> Folate + NADPH  (cytosol)
   Genes: SEEE5101_RS33185

6. Dihydrofolate Reductase, EC 1.5.1.3
   7,8-Dihydrofolate + H+ + NADPH <=> NADP+ + 5,6,7,8-Tetrahydrofolate  (cytosol)
   Genes: 926037.3.2002_12.peg

7. TetrahydrofolateL-glutamate gamma-ligase (ADP-forming), EC 6.3.2.17
   ATP + L-glutamate + 5,6,7,8-Tetrahydrofolate => ADP + H+ + phosphate + Tetrahydrofolyl-[Glu](2)  (cytosol)
   Genes: 926037.3.296_11_19.peg

8. dihydropteroate synthase, EC 2.5.1.15
   2-Amino-4-hydroxy-6-hydroxymethyl-7,8-dihydropteridine diphosphate + 4-Aminobenzoate => Dihydropteroate + Diphosphate  (cytosol)
   Genes: 926037.3.3429.peg

9. Folylpolyglutamate Synthetase (10Fthf), EC 6.3.2.17
   10-Formyltetrahydrofolate + ATP + 4 L-glutamate => 10-formyltetrahydrofolate-[Glu](5) + ADP + 3 H2O + H+ + phosphate  (cytosol)
   Genes: SEEE5101_RS25330 and SEEE5101_RS25330

10. Meso-diaminopimelate D-dehydrogenase, EC 1.4.1.16
   meso-2,6-Diaminoheptanedioate + H2O + NADP+ <=> H+ + L-2-Amino-6-oxopimelate + NADPH + Ammonium  (cytosol)
   Genes: 926037.3.302.peg or 926037.3.4485.peg

11. Dihydroneopterin triphosphate pyrophosphatase, EC 3.6.1.-
   7,8-dihydroneopterin 3-triphosphate(4-) + H2O => Dihydroneopterin monophosphate + H+ + Diphosphate  (cytosol)

12. Dihydroneopterin monophosphate dephosphorylase, EC 3.6.1.-
   Dihydroneopterin monophosphate + H2O => Dihydroneopterin + phosphate  (cytosol)

13. dihydroneopterin aldolase, EC 4.1.2.25
   Dihydroneopterin => 2-Amino-4-hydroxy-6-hydroxymethyl-7,8-dihydropteridine + glycolaldehyde  (cytosol)
   Genes: 926037.3.4694_7.peg

14. 2-amino-4-hydroxy-6-hydroxymethyldihydropteridine diphosphokinase, EC 2.7.6.3
   2-Amino-4-hydroxy-6-hydroxymethyl-7,8-dihydropteridine + ATP => 2-Amino-4-hydroxy-6-hydroxymethyl-7,8-dihydropteridine diphosphate + AMP + H+  (cytosol)
   Genes: 926037.3.2110.peg

15. 5-Formethyltetrahydrofolate Cyclo-Ligase, EC 6.3.3.2
   5-formyltetrahydrofolate(2-) + ATP => ADP + 5,10-Methenyltetrahydrofolate + phosphate  (cytosol)
   Genes: SEEE5101_RS45090

16. Methenyltetrahydrofolate Cyclohydrolase, EC 3.5.4.9
   H2O + 5,10-Methenyltetrahydrofolate <=> 10-Formyltetrahydrofolate + H+  (cytosol)
   Genes: SEEE5101_RS31570 and SEEE5101_RS31570

17. formyltetrahydrofolate deformylase, EC 3.5.1.10
   10-Formyltetrahydrofolate + H2O => Formate + H+ + 5,6,7,8-Tetrahydrofolate  (cytosol)
   Genes: SEEE5101_RS37185

18. Methylenetetrahydrofolate Dehydrogenase (NADP), EC 1.5.1.5
   5,10-Methylenetetrahydrofolate + NADP+ <=> 5,10-Methenyltetrahydrofolate + NADPH  (cytosol)
   Genes: SEEE5101_RS31570 and SEEE5101_RS31570

19. methylenetetrahydrofolate reductase NADPH2, EC 1.5.1.20
   5-Methyltetrahydrofolate + NADP+ <=> 2 H+ + 5,10-Methylenetetrahydrofolate + NADPH  (cytosol)
   Genes: SEEE5101_RS43185

20. GTP 7, 8-8, 9-Dihydrolase, EC 3.5.4.16
   GTP + H2O => Formamidopyrimidine nucleoside triphosphate  (cytosol)
   Genes: SEEE5101_RS27445

21. Formamidopyrimidine Nucleoside Triphosphate 7, 8-8, 9-Dihydrolase, EC 3.5.4.16
   Formamidopyrimidine nucleoside triphosphate + H2O => 2,5-Diaminopyrimidine nucleoside triphosphate + Formate + H+  (cytosol)
   Genes: SEEE5101_RS27445

22. GTP 7, 8-8, 9-Dihydrolase, EC 3.5.4.16
   2,5-Diaminopyrimidine nucleoside triphosphate => 2,5-Diamino-6-(5-triphosphoryl-3,4-trihydroxy-2-oxopentyl)- amino-4-oxopyrimidine  (cytosol)
   Genes: SEEE5101_RS27445

23. 2-Amino-4-Hydroxy-6- (Erythro-1, 2, 3-Trihydroxypropyl) Dihydropteridine Triphosphate 7, 8-8, 9-Dihydrolase, EC 3.5.4.16
   7,8-dihydroneopterin 3-triphosphate(4-) + H2O => 2,5-Diamino-6-(5-triphosphoryl-3,4-trihydroxy-2-oxopentyl)- amino-4-oxopyrimidine  (cytosol)
   Genes: SEEE5101_RS27445